A KEGG organism pathway
Organism: Corynebacterium suranareeae (Prokaryotes > Bacteria > Actinomycetota > Corynebacterium) (part 6 of 7)
Genes are placed on KEGG's reference pathway by orthology. The organism may not use every step.

## Further reactions
* Thymidine <=> dTMP. dTMP + H2O <=> Thymidine + Orthophosphate (R01569, EC 3.1.3.5). Catalysed by 5'-nucleotidase: nuc2; 5'-nucleotidase: nagD.
* Biotin <=> Biotinyl-5'-AMP. ATP + Biotin <=> Diphosphate + Biotinyl-5'-AMP (R01074, EC 6.3.4.15). Catalysed by BirA family transcriptional regulator, biotin operon repressor / biotin---[acetyl-CoA-carboxylase] ligase: birA (N24_0839).
* Biotinyl-5'-AMP <=> Holo-[carboxylase]. Biotinyl-5'-AMP + Apo-[carboxylase] <=> AMP + Holo-[carboxylase] (R05145, EC 6.3.4.15). Catalysed by BirA family transcriptional regulator, biotin operon repressor / biotin---[acetyl-CoA-carboxylase] ligase: birA.
* Urea <=> HCO3-. Urea + 2 H2O <=> HCO3- + 2 Ammonia (R13420, EC 3.5.1.5). Catalysed by urease subunit alpha: ureC (N24_0113); urease subunit beta: ureB (N24_0112); urease subunit gamma: ureA (N24_0111).
* HCO3- <=> CO2. HCO3- + H+ <=> CO2 + H2O (R10092, EC 4.2.1.1). Catalysed by carbonic anhydrase: bca (N24_2752).
* ADP-glucose <=> alpha-Maltose 1-phosphate. ADP-glucose + D-Glucose 1-phosphate <=> ADP + alpha-Maltose 1-phosphate (R11530, EC 2.4.1.342). Catalysed by alpha-maltose-1-phosphate synthase: glgA (N24_1236).
* alpha-Maltose 1-phosphate <=> Amylose. alpha-Maltose 1-phosphate + Amylose(n) <=> Orthophosphate + Amylose(n+2) (R09994, EC 2.4.99.16). Catalysed by starch synthase (maltosyl-transferring): glgE (N24_1347).
* Starch <=> Dextrin. Starch <=> Dextrin + Maltose (R02112, EC 3.2.1.1). Catalysed by maltose alpha-D-glucosyltransferase / alpha-amylase: N24_2368.
* Maltodextrin <=> Maltose. Maltodextrin + H2O <=> Maltose (R11262, EC 3.2.1.1). Catalysed by maltose alpha-D-glucosyltransferase / alpha-amylase: N24_2368.
* Maltose <=> alpha,alpha-Trehalose (R01557, EC 5.4.99.16). Catalysed by maltose alpha-D-glucosyltransferase / alpha-amylase: N24_2368.
* Maltose <=> D-Glucose. Amylose + n D-Glucose <=> n Maltose (R05196, EC 2.4.1.25). Catalysed by 4-alpha-glucanotransferase: malQ.
* Maltose <=> alpha-Maltose 1-phosphate. ATP + Maltose <=> ADP + alpha-Maltose 1-phosphate (R09945, EC 2.7.1.175). Catalysed by maltokinase: N24_2369.
* 4a-Hydroxytetrahydrobiopterin <=> Dihydrobiopterin. 4a-Hydroxytetrahydrobiopterin <=> Dihydrobiopterin + H2O (R04734, EC 4.2.1.96). Catalysed by 4a-hydroxytetrahydrobiopterin dehydratase: phhB (N24_0604).
* Tetrahydrobiopterin <=> 7,8-Dihydrobiopterin. Tetrahydrobiopterin + NADP+ <=> 7,8-Dihydrobiopterin + NADPH + H+ (R11765, EC 1.5.1.3). Catalysed by dihydrofolate reductase: folA.
* Naringenin <=> Naringenin 7-O-beta-D-glucoside. Naringenin 7-O-beta-D-glucoside + H2O <=> Naringenin + beta-D-Glucose (R13081, EC 3.2.1.21). Catalysed by beta-glucosidase: N24_0445.
* (S)-4-Hydroxymandelonitrile <=> Dhurrin. Dhurrin + H2O <=> (S)-4-Hydroxymandelonitrile + beta-D-Glucose (R10035, EC 3.2.1.21). Catalysed by beta-glucosidase: N24_0445.
* Reduced FMN <=> FMN. Reduced FMN + NADP+ <=> FMN + NADPH + H+ (R05706, EC 1.5.1.38). Catalysed by FMN reductase: N24_1732.
* S-(Hydroxymethyl)glutathione <=> S-Formylglutathione. S-(Hydroxymethyl)glutathione + NAD+ <=> S-Formylglutathione + NADH + H+ (R06983, EC 1.1.1.284). Catalysed by S-(hydroxymethyl)glutathione dehydrogenase / alcohol dehydrogenase: N24_0193.
* Trimethylamine <=> Trimethylamine N-oxide. Trimethylamine + NADPH + H+ + Oxygen <=> Trimethylamine N-oxide + NADP+ + H2O (R05623, EC 1.14.13.148). Catalysed by trimethylamine monooxygenase: N24_1258.
* 5-Oxoproline <=> L-Glutamate. ATP + 5-Oxoproline + 2 H2O <=> ADP + Orthophosphate + L-Glutamate (R00251, EC 3.5.2.9). Catalysed by 5-oxoprolinase (ATP-hydrolysing) subunit A: N24_1123.
* Propanoate <=> Propanoyl phosphate. ATP + Propanoate <=> ADP + Propanoyl phosphate (R01353, EC 2.7.2.1). Catalysed by acetate kinase: N24_2848.
* D-Tagatose 6-phosphate <=> D-Tagatose 1,6-bisphosphate. D-Tagatose 6-phosphate + ATP <=> D-Tagatose 1,6-bisphosphate + ADP (R03236, EC 2.7.1.11). Catalysed by ATP-dependent phosphofructokinase / diphosphate-dependent phosphofructokinase: N24_1371.
* myo-Inositol 4-phosphate <=> myo-Inositol. myo-Inositol 4-phosphate + H2O <=> myo-Inositol + Orthophosphate (R01186, EC 3.1.3.25). Catalysed by myo-inositol-1(or 4)-monophosphatase: suhB, impA.
* 4-Aminobutyraldehyde <=> 4-Aminobutanoate. 4-Aminobutyraldehyde + NADP+ + H2O <=> 4-Aminobutanoate + NADPH + H+ (R01986, EC 1.2.1.3). Catalysed by aldehyde dehydrogenase (NAD+): N24_0152, N24_0155, N24_0186, N24_0192, N24_0685, N24_2536.
* 4-Aminobutyraldehyde <=> 4-Aminobutanoate. 4-Aminobutyraldehyde + NAD+ + H2O <=> 4-Aminobutanoate + NADH + H+ (R02549, EC 1.2.1.3). Catalysed by aldehyde dehydrogenase (NAD+): N24_0152, N24_0155, N24_0186, N24_0192, N24_0685, N24_2536.
* 3,4-Dihydroxymandelaldehyde <=> 3,4-Dihydroxyphenylethyleneglycol. 3,4-Dihydroxyphenylethyleneglycol + NAD+ <=> 3,4-Dihydroxymandelaldehyde + NADH + H+ (R04880, EC 1.1.1.1). Catalysed by S-(hydroxymethyl)glutathione dehydrogenase / alcohol dehydrogenase: N24_0193; alcohol dehydrogenase, propanol-preferring: adhA.
* Creatinine <=> N-Methylhydantoin. Creatinine + H2O <=> N-Methylhydantoin + Ammonia (R02922, EC 3.5.4.21). Catalysed by cytosine/creatinine deaminase: codA.
* L-Glutamate 5-semialdehyde <=> L-Glutamate. L-Glutamate 5-semialdehyde + NAD+ + H2O <=> L-Glutamate + NADH + H+ (R00245, EC 1.2.1.88). Catalysed by RHH-type transcriptional regulator, proline utilization regulon repressor / proline dehydrogenase / delta 1-pyrroline-5-carboxylate dehydrogenase: putA.
* 3'-Phosphoadenylyl sulfate <=> Adenylyl sulfate. 3'-Phosphoadenylyl sulfate + H2O <=> Adenylyl sulfate + Orthophosphate (R00508, EC 3.1.3.7). Catalysed by 3'(2'), 5'-bisphosphate nucleotidase: cysQ (N24_0976); bifunctional oligoribonuclease and PAP phosphatase NrnA: N24_2054.
* UDP-L-arabinose <=> UDP-L-arabinofuranose (R09009, EC 5.4.99.9). Catalysed by UDP-galactopyranose mutase: glf.
* Raffinose <=> Melibiose. Raffinose + H2O <=> Melibiose + D-Fructose (R02410, EC 3.2.1.26). Catalysed by beta-fructofuranosidase: scrB, N24_2727.
* Stachyose <=> D-Gal alpha 1->6D-Gal alpha 1->6D-Glucose. Stachyose + H2O <=> D-Gal alpha 1->6D-Gal alpha 1->6D-Glucose + D-Fructose (R03635, EC 3.2.1.26). Catalysed by beta-fructofuranosidase: scrB, N24_2727.
* sn-Glycerol 3-phosphate <=> Glycerol. sn-Glycerol 3-phosphate + H2O <=> Glycerol + Orthophosphate (R00841, EC 3.1.3.21). Catalysed by glycerol-1-phosphatase: N24_1503.
* sn-Glycerol 3-phosphate <=> Glycerone phosphate. sn-Glycerol 3-phosphate + NAD+ <=> Glycerone phosphate + NADH + H+ (R00842, EC 1.1.1.94). Catalysed by glycerol-3-phosphate dehydrogenase (NAD(P)+): gpsA (N24_1424).
* sn-Glycerol 3-phosphate <=> Glycerone phosphate. sn-Glycerol 3-phosphate + NADP+ <=> Glycerone phosphate + NADPH + H+ (R00844, EC 1.1.1.94). Catalysed by glycerol-3-phosphate dehydrogenase (NAD(P)+): gpsA.
* sn-Glycerol 3-phosphate <=> Glycerol. ATP + Glycerol <=> ADP + sn-Glycerol 3-phosphate (R00847, EC 2.7.1.30). Catalysed by glycerol kinase: glpK (N24_2989).
* sn-Glycerol 3-phosphate <=> Glycerone phosphate. sn-Glycerol 3-phosphate + FAD <=> Glycerone phosphate + FADH2 (R00848, EC 1.1.5.3). Catalysed by glycerol-3-phosphate dehydrogenase: glpD (N24_1734).
* N-Acetyl-D-glucosamine 6-phosphate <=> D-Glucosamine 6-phosphate. N-Acetyl-D-glucosamine 6-phosphate + H2O <=> D-Glucosamine 6-phosphate + Acetate (R02059, EC 3.5.1.25). Catalysed by N-acetylglucosamine-6-phosphate deacetylase: nagA1 (N24_2729).
* N-Acetyl-D-glucosamine 6-phosphate <=> N-Acetyl-D-mannosamine 6-phosphate (R02087, EC 5.1.3.9). Catalysed by N-acylglucosamine-6-phosphate 2-epimerase: nanE (N24_2733).
* CDP-diacylglycerol <=> Phosphatidylglycerophosphate. CDP-diacylglycerol + sn-Glycerol 3-phosphate <=> CMP + Phosphatidylglycerophosphate (R01801, EC 2.7.8.5). Catalysed by CDP-diacylglycerol---glycerol-3-phosphate 3-phosphatidyltransferase: N24_2036.
* Cardiolipin <=> Phosphatidylglycerol. 2 Phosphatidylglycerol <=> Cardiolipin + Glycerol (R07390, EC 2.7.8.-). Catalysed by cardiolipin synthase A/B: cls (N24_2837).
* D-Glucose 6-phosphate <=> D-Glucose. ATP + D-Glucose <=> ADP + D-Glucose 6-phosphate (R00299, EC 2.7.1.2). Catalysed by glucokinase: glk, nanK.
* D-Glucose 6-phosphate <=> D-Fructose 6-phosphate (R00771, EC 5.3.1.9). Catalysed by glucose-6-phosphate isomerase: pgi.
* D-Glucose 6-phosphate <=> 1D-myo-Inositol 3-phosphate (R07324, EC 5.5.1.4). Catalysed by myo-inositol-1-phosphate synthase: N24_3078.
* Glutathione <=> Cys-Gly. Glutathione + H2O <=> Cys-Gly + L-Glutamate (R00494, EC 3.4.19.13). Catalysed by gamma-glutamyltranspeptidase / glutathione hydrolase: N24_1080.
* Cys-Gly <=> Glycine + L-Cysteine. Cys-Gly + H2O <=> L-Cysteine + Glycine (R00899, EC 3.4.11.1, 3.4.11.2). Catalysed by leucyl aminopeptidase: pepB (N24_2274); aminopeptidase N: pepN (N24_2504).
* Glutathione <=> (5-L-Glutamyl)-L-amino acid. Glutathione + L-Amino acid <=> Cys-Gly + (5-L-Glutamyl)-L-amino acid (R01262, EC 2.3.2.2). Catalysed by gamma-glutamyltranspeptidase / glutathione hydrolase: N24_1080.
* R-S-Glutathione <=> R-S-Cysteinylglycine. R-S-Glutathione + H2O <=> R-S-Cysteinylglycine + L-Glutamate (R03916, EC 2.3.2.2). Catalysed by gamma-glutamyltranspeptidase / glutathione hydrolase: N24_1080.
* R-S-Cysteinylglycine <=> S-Substituted L-cysteine. R-S-Cysteinylglycine + H2O <=> S-Substituted L-cysteine + Glycine (R04951, EC 3.4.11.1, 3.4.11.2). Catalysed by leucyl aminopeptidase: pepB; aminopeptidase N: pepN.
* Glutathione disulfide <=> Glutathione. Hydrogen peroxide + 2 Glutathione <=> Glutathione disulfide + 2 H2O (R00274, EC 1.11.1.9). Catalysed by glutathione peroxidase: N24_2674.
* Nitroalkane <=> Nitrite. Ethylnitronate + Oxygen + Reduced FMN <=> Acetaldehyde + Nitrite + FMN + H2O (R00025, EC 1.13.12.16). Catalysed by nitronate monooxygenase: N24_1056.
* (R)-Malate <=> Pyruvate. (R)-Malate + NAD+ <=> Pyruvate + CO2 + NADH + H+ (R00215, EC 1.1.1.83). Catalysed by tartrate dehydrogenase/decarboxylase / D-malate dehydrogenase: N24_1959.
* 4-Hydroxy-2-oxoglutarate <=> Glyoxylate. 4-Hydroxy-2-oxoglutarate <=> Pyruvate + Glyoxylate (R00470, EC 4.1.3.42). Catalysed by 2-dehydro-3-deoxyphosphogluconate aldolase / (4S)-4-hydroxy-2-oxoglutarate aldolase: N24_0233.
* L-Asparagine <=> L-Aspartate. L-Asparagine + H2O <=> L-Aspartate + Ammonia (R00485, EC 3.5.1.1). Catalysed by L-asparaginase: N24_2215.
* L-Asparagine <=> L-Aspartate. ATP + L-Aspartate + L-Glutamine + H2O <=> AMP + Diphosphate + L-Asparagine + L-Glutamate (R00578, EC 6.3.5.4). Catalysed by asparagine synthase (glutamine-hydrolysing): ltsA (N24_2268).
* ITP <=> IMP. ITP + H2O <=> IMP + Diphosphate (R00720, EC 3.6.1.66). Catalysed by XTP/dITP diphosphohydrolase: N24_2577.
* ITP <=> IDP. ATP + IDP <=> ADP + ITP (R00722, EC 2.7.4.6). Catalysed by nucleoside-diphosphate kinase: ndk.
* Ethanol <=> Acetaldehyde. Ethanol + NADP+ <=> Acetaldehyde + NADPH + H+ (R00746, EC 1.1.1.2). Catalysed by alcohol dehydrogenase (NADP+): N24_0459.
* Ethanol <=> Acetaldehyde. Ethanol + NAD+ <=> Acetaldehyde + NADH + H+ (R00754, EC 1.1.1.1). Catalysed by S-(hydroxymethyl)glutathione dehydrogenase / alcohol dehydrogenase: N24_0193; alcohol dehydrogenase, propanol-preferring: adhA.
* Mannitol <=> D-Fructose. Mannitol + NAD+ <=> D-Fructose + NADH + H+ (R00868, EC 1.1.1.67). Catalysed by mannitol 2-dehydrogenase: N24_0202.
* Dolichyl phosphate D-mannose <=> GDP-mannose + Dolichyl phosphate. GDP-mannose + Dolichyl phosphate <=> GDP + Dolichyl phosphate D-mannose (R01009, EC 2.4.1.83). Catalysed by dolichol-phosphate mannosyltransferase: N24_1571.
* D-Ribose <=> D-Ribose 5-phosphate. ATP + D-Ribose <=> ADP + D-Ribose 5-phosphate (R01051, EC 2.7.1.15). Catalysed by ribokinase: N24_2390.
* O-Acetyl-L-homoserine <=> L-Homocysteine. O-Acetyl-L-homoserine + Hydrogen sulfide <=> L-Homocysteine + Acetate (R01287, EC 2.5.1.49). Catalysed by O-acetylhomoserine (thiol)-lyase: metY.
* 5-Methylcytosine <=> Thymine. 5-Methylcytosine + H2O <=> Thymine + Ammonia (R01411, EC 3.5.4.1). Catalysed by cytosine/creatinine deaminase: codA.
* Cob(I)alamin <=> Cobamide coenzyme. ATP + Cob(I)alamin <=> Triphosphate + Cobamide coenzyme (R01492, EC 2.5.1.17). Catalysed by cob(I)alamin adenosyltransferase: cobA.
* Deoxycytidine <=> dCMP. dCMP + H2O <=> Deoxycytidine + Orthophosphate (R01664, EC 3.1.3.5). Catalysed by 5'-nucleotidase: nuc2; 5'-nucleotidase: nagD.
* (R)-S-Lactoylglutathione <=> (R)-Lactate. (R)-S-Lactoylglutathione + H2O <=> Glutathione + (R)-Lactate (R01736, EC 3.1.2.6). Catalysed by hydroxyacylglutathione hydrolase: N24_1736.
* O-Acetyl-L-homoserine <=> L-Homoserine. Acetyl-CoA + L-Homoserine <=> CoA + O-Acetyl-L-homoserine (R01776, EC 2.3.1.31). Catalysed by homoserine O-acetyltransferase/O-succinyltransferase: metX, N24_0955.
* Quinate <=> 3-Dehydroquinate. Quinate + NAD+ <=> 3-Dehydroquinate + NADH + H+ (R01872, EC 1.1.1.24). Catalysed by quinate/shikimate dehydrogenase (NAD+): aroE.
* O-Acetyl-L-homoserine <=> L-Homocysteine. O-Acetyl-L-homoserine + Thiosulfate + Thioredoxin + H+ <=> L-Homocysteine + Sulfite + Thioredoxin disulfide + Acetate (R02026). Catalysed by cystathionine gamma-synthase: metB, N24_2873; O-acetylhomoserine (thiol)-lyase: metY.
* Imidazole-4-acetaldehyde <=> Imidazole-4-acetate. Imidazole-4-acetaldehyde + NAD+ + H2O <=> Imidazole-4-acetate + NADH + H+ (R04065, EC 1.2.1.3). Catalysed by aldehyde dehydrogenase (NAD+): N24_0152, N24_0155, N24_0186, N24_0192, N24_0685, N24_2536.
* D-Mannitol 1-phosphate <=> D-Fructose 6-phosphate. D-Mannitol 1-phosphate + NAD+ <=> D-Fructose 6-phosphate + NADH + H+ (R00758, EC 1.1.1.17). Catalysed by mannitol-1-phosphate 5-dehydrogenase: mtlD (N24_2335).
* Nicotinamide-beta-riboside <=> Nicotinamide D-ribonucleotide. Nicotinamide D-ribonucleotide + H2O <=> Nicotinamide-beta-riboside + Orthophosphate (R02323, EC 3.1.3.5). Catalysed by 5'-nucleotidase: nuc2; 5'-nucleotidase: nagD.
* Nicotinamide D-ribonucleotide <=> NAD+. NAD+ + H2O <=> AMP + Nicotinamide D-ribonucleotide (R00103, EC 3.6.1.22). Catalysed by NAD+ diphosphatase: nudC.
* Nicotinamide D-ribonucleotide <=> NAD+. ATP + Nicotinamide D-ribonucleotide <=> Diphosphate + NAD+ (R00137, EC 2.7.7.18). Catalysed by nicotinate-nucleotide adenylyltransferase: nadD.
* Nicotinamide D-ribonucleotide <=> Nicotinate D-ribonucleotide. Nicotinamide D-ribonucleotide + H2O <=> Nicotinate D-ribonucleotide + Ammonia (R02322, EC 3.5.1.42). Catalysed by nicotinamide-nucleotide amidase: cinA (N24_2035), N24_2409.
* Deoxyuridine <=> dUMP. dUMP + H2O <=> Deoxyuridine + Orthophosphate (R02102, EC 3.1.3.5). Catalysed by 5'-nucleotidase: nuc2; 5'-nucleotidase: nagD.
* Mannitol <=> D-Mannitol 1-phosphate. Protein N(pi)-phospho-L-histidine + Mannitol <=> Protein histidine + D-Mannitol 1-phosphate (R02704, EC 2.7.1.197). Catalysed by mannitol PTS system EIICBA or EIICB component: mtlA (N24_2336).
* beta-D-Fructose 6-phosphate <=> alpha-D-Glucose 6-phosphate. alpha-D-Glucose 6-phosphate <=> beta-D-Fructose 6-phosphate (R02740, EC 5.3.1.9). Catalysed by glucose-6-phosphate isomerase: pgi.
* 2-Deoxy-D-ribose 5-phosphate <=> D-Glyceraldehyde 3-phosphate. 2-Deoxy-D-ribose 5-phosphate <=> D-Glyceraldehyde 3-phosphate + Acetaldehyde (R01066, EC 4.1.2.4). Catalysed by deoxyribose-phosphate aldolase: N24_0522.
* 2-Deoxy-D-ribose 5-phosphate <=> Deoxyribose. 2-Deoxy-D-ribose 5-phosphate + ADP <=> Deoxyribose + ATP (R02750, EC 2.7.1.15). Catalysed by ribokinase: N24_2390.
* 3-Oxoacyl-[acyl-carrier protein] <=> (3R)-3-Hydroxyacyl-[acyl-carrier protein]. (3R)-3-Hydroxyacyl-[acyl-carrier protein] + NADP+ <=> 3-Oxoacyl-[acyl-carrier protein] + NADPH + H+ (R02767, EC 1.1.1.100). Catalysed by 3-oxoacyl-[acyl-carrier protein] reductase: N24_0099, fabG, N24_2486.
* UDP-N-acetylmuramoyl-L-alanine <=> UDP-N-acetylmuramoyl-L-alanyl-D-glutamate. ATP + UDP-N-acetylmuramoyl-L-alanine + D-Glutamate <=> ADP + Orthophosphate + UDP-N-acetylmuramoyl-L-alanyl-D-glutamate (R02783, EC 6.3.2.9). Catalysed by UDP-N-acetylmuramoylalanine--D-glutamate ligase: murD (N24_2232).
* UDP-N-acetylmuramoyl-L-alanyl-gamma-D-glutamyl-L-lysine <=> UDPMurNAc(oyl-L-Ala-D-gamma-Glu-L-Lys-D-Ala-D-Ala). ATP + UDP-N-acetylmuramoyl-L-alanyl-gamma-D-glutamyl-L-lysine + D-Alanyl-D-alanine <=> ADP + Orthophosphate + UDPMurNAc(oyl-L-Ala-D-gamma-Glu-L-Lys-D-Ala-D-Ala) (R04573, EC 6.3.2.10). Catalysed by UDP-N-acetylmuramoyl-tripeptide--D-alanyl-D-alanine ligase: murF.
* UDPMurNAc(oyl-L-Ala-D-gamma-Glu-L-Lys-D-Ala-D-Ala) <=> MurAc(oyl-L-Ala-D-gamma-Glu-L-Lys-D-Ala-D-Ala)-diphospho-undecaprenol. UDPMurNAc(oyl-L-Ala-D-gamma-Glu-L-Lys-D-Ala-D-Ala) + di-trans,poly-cis-Undecaprenyl phosphate <=> UMP + MurAc(oyl-L-Ala-D-gamma-Glu-L-Lys-D-Ala-D-Ala)-diphospho-undecaprenol (R05629, EC 2.7.8.13). Catalysed by phospho-N-acetylmuramoyl-pentapeptide-transferase: mraY.
* MurAc(oyl-L-Ala-D-gamma-Glu-L-Lys-D-Ala-D-Ala)-diphospho-undecaprenol <=> Undecaprenyl-diphospho-N-acetylmuramoyl-(N-acetylglucosamine)-L-alanyl-gamma-D-glutamyl-L-lysyl-D-alanyl-D-alanine. MurAc(oyl-L-Ala-D-gamma-Glu-L-Lys-D-Ala-D-Ala)-diphospho-undecaprenol + UDP-N-acetyl-alpha-D-glucosamine <=> Undecaprenyl-diphospho-N-acetylmuramoyl-(N-acetylglucosamine)-L-alanyl-gamma-D-glutamyl-L-lysyl-D-alanyl-D-alanine + UDP (R05662, EC 2.4.1.227). Catalysed by UDP-N-acetylglucosamine--N-acetylmuramyl-(pentapeptide) pyrophosphoryl-undecaprenol N-acetylglucosamine transferase: murG.
* Undecaprenyl-diphospho-N-acetylmuramoyl-(N-acetylglucosamine)-L-alanyl-gamma-D-glutamyl-L-lysyl-D-alanyl-D-alanine <=> Undecaprenyl-diphospho-N-acetylmuramoyl-(N-acetylglucosamine)-L-alanyl-D-isoglutaminyl-L-lysyl-D-alanyl-D-alanine. ATP + Undecaprenyl-diphospho-N-acetylmuramoyl-(N-acetylglucosamine)-L-alanyl-gamma-D-glutamyl-L-lysyl-D-alanyl-D-alanine + Ammonia <=> ADP + Orthophosphate + Undecaprenyl-diphospho-N-acetylmuramoyl-(N-acetylglucosamine)-L-alanyl-D-isoglutaminyl-L-lysyl-D-alanyl-D-alanine (R05030, EC 6.3.5.13). Catalysed by lipid II isoglutaminyl synthase (glutamine-hydrolysing): cobQ (N24_0364); lipid II isoglutaminyl synthase (glutamine-hydrolysing): murD (N24_0365).
* XTP <=> Xanthosine 5'-phosphate. XTP + H2O <=> Xanthosine 5'-phosphate + Diphosphate (R02720, EC 3.6.1.66). Catalysed by XTP/dITP diphosphohydrolase: N24_2577.
* Pantetheine <=> Pantetheine 4'-phosphate. ATP + Pantetheine <=> ADP + Pantetheine 4'-phosphate (R02971, EC 2.7.1.33). Catalysed by type I pantothenate kinase: coaA.
* 3-Mercaptolactate <=> Mercaptopyruvate. 3-Mercaptolactate + NAD+ <=> Mercaptopyruvate + NADH + H+ (R03104, EC 1.1.1.27). Catalysed by L-lactate dehydrogenase: ldh.
* UDP-N-acetylmuramoyl-L-alanine <=> UDP-N-acetylmuramate. ATP + UDP-N-acetylmuramate + L-Alanine <=> ADP + Orthophosphate + UDP-N-acetylmuramoyl-L-alanine (R03193, EC 6.3.2.8). Catalysed by UDP-N-acetylmuramate--alanine ligase: murC (N24_2229).
* O-Acetyl-L-homoserine <=> L-Cystathionine. O-Acetyl-L-homoserine + L-Cysteine <=> L-Cystathionine + Acetate (R03217, EC 2.5.1.48). Catalysed by cystathionine gamma-synthase: metB, N24_2873.
* 4-Trimethylammoniobutanal <=> 4-Trimethylammoniobutanoate. 4-Trimethylammoniobutanal + NAD+ + H2O <=> 4-Trimethylammoniobutanoate + NADH + H+ (R03283, EC 1.2.1.3). Catalysed by aldehyde dehydrogenase (NAD+): N24_0152, N24_0155, N24_0186, N24_0192, N24_0685, N24_2536.
* 2-Carboxy-2,5-dihydro-5-oxofuran-2-acetate <=> 3-Carboxy-cis,cis-muconate (R03307, EC 5.5.1.2). Catalysed by 3-carboxy-cis,cis-muconate cycloisomerase: N24_2118, N24_2467.
* 3-Carboxy-cis,cis-muconate <=> 3,4-Dihydroxybenzoate. 3,4-Dihydroxybenzoate + Oxygen <=> 3-Carboxy-cis,cis-muconate (R01631, EC 1.13.11.3). Catalysed by protocatechuate 3,4-dioxygenase, alpha subunit: pcaG (N24_2468); protocatechuate 3,4-dioxygenase, beta subunit: pcaH (N24_2469).
* 2-Carboxy-2,5-dihydro-5-oxofuran-2-acetate <=> 2-Oxo-2,3-dihydrofuran-5-acetate. 2-Carboxy-2,5-dihydro-5-oxofuran-2-acetate <=> 2-Oxo-2,3-dihydrofuran-5-acetate + CO2 (R03470, EC 4.1.1.44). Catalysed by 4-carboxymuconolactone decarboxylase: N24_0166, N24_1170, pcaC (N24_1415), pcaC (N24_2466).
* Carbamate <=> Carbamoyl phosphate. ATP + Carbamate <=> ADP + Carbamoyl phosphate (R01395, EC 6.3.5.5). Catalysed by carbamoyl-phosphate synthase large subunit: carB; carbamoyl-phosphate synthase small subunit: carA.
* D-Allose 6-phosphate <=> D-Allulose 6-phosphate (R09030, EC 5.3.1.6). Catalysed by ribose 5-phosphate isomerase B: N24_2502.
* D-Allulose 6-phosphate <=> D-Fructose 6-phosphate (R09031, EC 5.1.3.-). Catalysed by D-allulose-6-phosphate 3-epimerase: N24_3089.
* L-Selenocysteine <=> L-Alanine + Hydrogen selenide. L-Selenocysteine + Reduced acceptor <=> Hydrogen selenide + L-Alanine + Acceptor (R03599, EC 4.4.1.16). Catalysed by cysteine desulfurase / selenocysteine lyase: sufS (N24_1646).
* Phylloquinone <=> Phylloquinol. Phylloquinone + NADH + H+ <=> Phylloquinol + NAD+ (R03816, EC 1.6.5.2). Catalysed by NAD(P)H dehydrogenase (quinone): N24_1464.
* Glutaminyl-tRNA <=> L-Glutamyl-tRNA(Gln). Glutaminyl-tRNA + L-Glutamate + Orthophosphate + ADP <=> L-Glutamyl-tRNA(Gln) + L-Glutamine + ATP + H2O (R03905, EC 6.3.5.7). Catalysed by aspartyl-tRNA(Asn)/glutamyl-tRNA(Gln) amidotransferase subunit A: gatA (N24_1368); aspartyl-tRNA(Asn)/glutamyl-tRNA(Gln) amidotransferase subunit B: gatB (N24_1380); aspartyl-tRNA(Asn)/glutamyl-tRNA(Gln) amidotransferase subunit C: gatC (N24_1367).
* 4-Hydroxyphenylethanol <=> 4-Hydroxyphenylacetaldehyde. 4-Hydroxyphenylethanol + NAD+ <=> 4-Hydroxyphenylacetaldehyde + NADH + H+ (R04304, EC 1.1.1.90). Catalysed by aryl-alcohol dehydrogenase: N24_2537.
* Cortolone <=> Tetrahydrocortisone. Cortolone + NAD+ <=> Tetrahydrocortisone + NADH + H+ (R04831, EC 1.1.1.53). Catalysed by 3alpha(or 20beta)-hydroxysteroid dehydrogenase: N24_0097.
* Cortol <=> Urocortisol. Cortol + NAD+ <=> Urocortisol + NADH + H+ (R04834, EC 1.1.1.53). Catalysed by 3alpha(or 20beta)-hydroxysteroid dehydrogenase: N24_0097.
* Pregnanediol <=> Pregnanolone. Pregnanediol + NAD+ <=> Pregnanolone + NADH + H+ (R04847, EC 1.1.1.53). Catalysed by 3alpha(or 20beta)-hydroxysteroid dehydrogenase: N24_0097.
* Phenylpropanoate <=> cis-3-(Carboxy-ethyl)-3,5-cyclo-hexadiene-1,2-diol. Phenylpropanoate + Oxygen + NADH + H+ <=> cis-3-(Carboxy-ethyl)-3,5-cyclo-hexadiene-1,2-diol + NAD+ (R06782, EC 1.14.12.19). Catalysed by 3-phenylpropionate/trans-cinnamate dioxygenase ferredoxin reductase component: N24_0162, N24_0176, N24_0687, N24_2793.
* 5-Hydroxyindoleacetaldehyde <=> 5-Hydroxyindoleacetate. 5-Hydroxyindoleacetaldehyde + NAD+ + H2O <=> 5-Hydroxyindoleacetate + H+ + NADH (R04903, EC 1.2.1.3). Catalysed by aldehyde dehydrogenase (NAD+): N24_0152, N24_0155, N24_0186, N24_0192, N24_0685, N24_2536.
* L-Selenocysteine <=> L-Selenocystathionine. O-Phosphorylhomoserine + L-Selenocysteine <=> L-Selenocystathionine + Orthophosphate (R04944, EC 2.5.1.48). Catalysed by cystathionine gamma-synthase: metB, N24_2873.
* L-Selenocystathionine <=> Selenohomocysteine. L-Selenocystathionine + H2O <=> Selenohomocysteine + Ammonia + Pyruvate (R04941, EC 4.4.1.13). Catalysed by cysteine-S-conjugate beta-lyase: metC.
* Selenohomocysteine <=> L-Selenomethionine. Selenohomocysteine + 5-Methyltetrahydropteroyltri-L-glutamate <=> L-Selenomethionine + Tetrahydropteroyltri-L-glutamate (R09365, EC 2.1.1.13, 2.1.1.14). Catalysed by 5-methyltetrahydrofolate--homocysteine methyltransferase: metH; 5-methyltetrahydropteroyltriglutamate--homocysteine methyltransferase: metE, N24_2201.
* L-Selenomethionine <=> Selenomethionyl-tRNA(Met). ATP + L-Selenomethionine + tRNA(Met) <=> AMP + Diphosphate + Selenomethionyl-tRNA(Met) (R04773, EC 6.1.1.10). Catalysed by methionyl-tRNA synthetase: N24_1024.
* L-Selenocysteine <=> L-Selenocystathionine. O-Succinyl-L-homoserine + L-Selenocysteine <=> L-Selenocystathionine + Succinate (R04946, EC 2.5.1.48). Catalysed by cystathionine gamma-synthase: metB, N24_2873.
* trans-3-Chloroacrylic acid <=> trans-3-Chloroallyl aldehyde. trans-3-Chloroallyl aldehyde + H2O <=> trans-3-Chloroacrylic acid + 2 H+ (R05237, EC 1.2.1.3). Catalysed by aldehyde dehydrogenase (NAD+): N24_0152, N24_0155, N24_0186, N24_0192, N24_0685, N24_2536.
* trans-3-Chloroallyl aldehyde <=> trans-3-Chloro-2-propene-1-ol. trans-3-Chloro-2-propene-1-ol + NAD+ <=> trans-3-Chloroallyl aldehyde + NADH + H+ (R05233, EC 1.1.1.1). Catalysed by S-(hydroxymethyl)glutathione dehydrogenase / alcohol dehydrogenase: N24_0193; alcohol dehydrogenase, propanol-preferring: adhA.
* cis-3-Chloroacrylic acid <=> cis-3-Chloroallyl aldehyde. cis-3-Chloroallyl aldehyde + H2O <=> cis-3-Chloroacrylic acid + 2 H+ (R05238, EC 1.2.1.3). Catalysed by aldehyde dehydrogenase (NAD+): N24_0152, N24_0155, N24_0186, N24_0192, N24_0685, N24_2536.
* cis-3-Chloroallyl aldehyde <=> cis-3-Chloro-2-propene-1-ol. cis-3-Chloro-2-propene-1-ol + NAD+ <=> cis-3-Chloroallyl aldehyde + NADH + H+ (R05234, EC 1.1.1.1). Catalysed by S-(hydroxymethyl)glutathione dehydrogenase / alcohol dehydrogenase: N24_0193; alcohol dehydrogenase, propanol-preferring: adhA.
* Chloroacetic acid <=> Chloroacetaldehyde. Chloroacetaldehyde + NAD+ + H2O <=> Chloroacetic acid + NADH + H+ (R05286, EC 1.2.1.3). Catalysed by aldehyde dehydrogenase (NAD+): N24_0152, N24_0155, N24_0186, N24_0192, N24_0685, N24_2536.
* Adipate semialdehyde <=> Adipate. Adipate semialdehyde + NADP+ + H2O <=> Adipate + NADPH + H+ (R05099, EC 1.2.1.4). Catalysed by NADP-dependent aldehyde dehydrogenase: aldH (N24_0341).
* 2-Chloromaleylacetate <=> 2-Maleylacetate. 2-Chloromaleylacetate + NADH <=> 2-Maleylacetate + NAD+ + Cl- (R05355, EC 1.3.1.32). Catalysed by maleylacetate reductase: N24_1280, N24_3141.
* 4-Chlorocatechol <=> 5-Chloro-2-hydroxymuconic semialdehyde. 4-Chlorocatechol + Oxygen <=> 5-Chloro-2-hydroxymuconic semialdehyde (R05406, EC 1.13.11.2). Catalysed by catechol 2,3-dioxygenase: N24_2161.
* (R,R)-Tartaric acid <=> 2-Hydroxy-3-oxosuccinate. (R,R)-Tartaric acid + NAD+ <=> 2-Hydroxy-3-oxosuccinate + NADH + H+ (R06180, EC 1.1.1.93). Catalysed by tartrate dehydrogenase/decarboxylase / D-malate dehydrogenase: N24_1959.
* (R)-Lipoate <=> Lipoyl-AMP. ATP + (R)-Lipoate <=> Diphosphate + Lipoyl-AMP (R07770, EC 6.3.1.20). Catalysed by lipoate---protein ligase: N24_1193.
* 2-Fluorobenzoate <=> 2-Fluorocyclohexadiene-cis,cis-1,2-diol-1-carboxylate. 2-Fluorobenzoate + NADH + H+ + Oxygen <=> 2-Fluorocyclohexadiene-cis,cis-1,2-diol-1-carboxylate + NAD+ (R08100, EC 1.14.12.10). Catalysed by benzoate/toluate 1,2-dioxygenase subunit alpha: N24_2474; benzoate/toluate 1,2-dioxygenase subunit beta: N24_2475; benzoate/toluate 1,2-dioxygenase reductase component: N24_2476.
* 3-Fluorobenzoate <=> 5-Fluorocyclohexadiene-cis,cis-1,2-diol-1-carboxylate. 3-Fluorobenzoate + NADH + H+ + Oxygen <=> 5-Fluorocyclohexadiene-cis,cis-1,2-diol-1-carboxylate + NAD+ (R08109, EC 1.14.12.10). Catalysed by benzoate/toluate 1,2-dioxygenase subunit alpha: N24_2474; benzoate/toluate 1,2-dioxygenase subunit beta: N24_2475; benzoate/toluate 1,2-dioxygenase reductase component: N24_2476.
* 5-Fluorocyclohexadiene-cis,cis-1,2-diol-1-carboxylate <=> 4-Fluorocatechol. 5-Fluorocyclohexadiene-cis,cis-1,2-diol-1-carboxylate + NAD+ <=> 4-Fluorocatechol + NADH + CO2 + H+ (R08112, EC 1.3.1.25). Catalysed by dihydroxycyclohexadiene carboxylate dehydrogenase: benD.
* 4-Fluorocatechol <=> 3-Fluoro-cis,cis-muconate. 4-Fluorocatechol + Oxygen <=> 3-Fluoro-cis,cis-muconate (R08115, EC 1.13.11.1). Catalysed by catechol 1,2-dioxygenase: N24_2473.
* 3-Fluoro-cis,cis-muconate <=> 4-Fluoromuconolactone (R08116, EC 5.5.1.1). Catalysed by muconate cycloisomerase: N24_2472.
* 4-Fluorobenzoate <=> 4-Fluorocyclohexadiene-cis,cis-1,2-diol-1-carboxylate. 4-Fluorobenzoate + NADH + H+ + Oxygen <=> 4-Fluorocyclohexadiene-cis,cis-1,2-diol-1-carboxylate + NAD+ (R08110, EC 1.14.12.10). Catalysed by benzoate/toluate 1,2-dioxygenase subunit alpha: N24_2474; benzoate/toluate 1,2-dioxygenase subunit beta: N24_2475; benzoate/toluate 1,2-dioxygenase reductase component: N24_2476.
* 4-Fluorocyclohexadiene-cis,cis-1,2-diol-1-carboxylate <=> 4-Fluorocatechol. 4-Fluorocyclohexadiene-cis,cis-1,2-diol-1-carboxylate + NAD+ <=> 4-Fluorocatechol + NADH + CO2 + H+ (R08113, EC 1.3.1.25). Catalysed by dihydroxycyclohexadiene carboxylate dehydrogenase: benD.
* 1D-chiro-Inositol <=> 1-Keto-D-chiro-inositol. 1D-chiro-Inositol + NAD+ <=> 1-Keto-D-chiro-inositol + NADH + H+ (R09951, EC 1.1.1.369). Catalysed by myo-inositol 2-dehydrogenase / D-chiro-inositol 1-dehydrogenase: iolG, N24_2183, N24_3146, N24_3147.
* Linamarin <=> Acetone cyanohydrin. Linamarin + H2O <=> Acetone cyanohydrin + beta-D-Glucose (R10040, EC 3.2.1.21). Catalysed by beta-glucosidase: N24_0445.
* (S)-2-Aminobutanoate <=> 2-Oxobutanoate. (S)-2-Aminobutanoate + 2-Oxoglutarate <=> 2-Oxobutanoate + L-Glutamate (R10991, EC 2.6.1.42). Catalysed by branched-chain amino acid aminotransferase: ilvE.
* (R)-Lipoate <=> Enzyme N6-(lipoyl)lysine. ATP + (R)-Lipoate + [Lipoyl-carrier protein]-L-lysine <=> Protein N6-(lipoyl)lysine + AMP + Diphosphate (R11143, EC 6.3.1.20). Catalysed by lipoate---protein ligase: N24_1193.
* (R)-Lipoate <=> Lipoylprotein. ATP + (R)-Lipoate + Glycine cleavage system H <=> Lipoylprotein + AMP + Diphosphate (R12433, EC 6.3.1.20). Catalysed by lipoate---protein ligase: N24_1193.
* Dihydrolipoate <=> Dihydrolipoyl-AMP. ATP + Dihydrolipoate <=> Dihydrolipoyl-AMP + Diphosphate (R12434). Catalysed by lipoate---protein ligase: N24_1193.
* Daidzin <=> Daidzein. Daidzin + H2O <=> Daidzein + beta-D-Glucose (R13051, EC 3.2.1.21). Catalysed by beta-glucosidase: N24_0445.

## Other genes on the map
* atpB (N24_1329): ATP synthase F0F1 subunit A [K02108]
* atpF (N24_1331): ATP synthase F0F1 subunit B [K02109]
* atpE (N24_1330): ATP synthase F0F1 subunit C [K02110]
* atpA (N24_1333): ATP synthase F0F1 subunit alpha [K02111; EC 7.1.2.2, 7.2.2.1]
* atpD (N24_1335): ATP synthase F0F1 subunit beta [K02112; EC 7.1.2.2, 7.2.2.1]
* atpH (N24_1332): ATP synthase F0F1 subunit delta [K02113]
* atpC (N24_1336): ATP synthase F0F1 subunit epsilon [K02114]
* atpG (N24_1334): ATP synthase F0F1 subunit gamma [K02115]
* ctaD (N24_2595): cytochrome c oxidase subunit I [K02274; EC 7.1.1.9]
* ctaC (N24_2266): cytochrome c oxidase subunit II [K02275; EC 7.1.1.9]
* ctaE (N24_2264): cytochrome c oxidase subunit III [K02276; EC 7.1.1.9]
* nagB (N24_2728): glucosamine-6-phosphate isomerase [K02564; EC 3.5.99.6]
* ftsI (N24_2236): cell division protein FtsI [K03587; EC 3.4.16.4]
* vanA (N24_2454): vanillate O-demethylase oxygenase [K03862; EC 1.14.13.82]
* vanB (N24_2455): vanillate O-demethylase oxygenase [K03863]
* ndh (N24_1556): FAD-dependent NADH dehydrogenase type II [K03885; EC 1.6.5.9]
* qcrC (N24_2263): cytochrome bc1 complex, cytochrome c1 subunit [K03889; EC 7.1.1.8]
* qcrA (N24_2262): ubiquinol-cytochrome c reductase iron-sulfur subunit [K03890; EC 7.1.1.8]

The pathway described above: Metabolic pathways - Corynebacterium suranareeae
KEGG pathway csur01100
